v4.1.2 (Halion1/dFBA-Y.lipo): Selenocompound metabolism
Organism: Yarrowia lipolytica
11 reactions and 11 genes.

reaction | equation | compartment | EC | gene rule | PMID
y000730: methionyl-tRNA synthetase | ATP + L-methionine + tRNA(Met), mitchondrial => AMP + diphosphate + Met-tRNA(Met) | mitochondrion | 6.1.1.10 | YALI0D03619g | 2645139
y001025: sulfate adenylyltransferase | ATP + H+ + sulphate => 5'-adenylyl sulfate + diphosphate | cytoplasm | 2.7.7.4 | YALI0B08184g | 197388
y001038: thioredoxin reductase (NADPH) | H+ + NADPH + TRX1 disulphide => NADP(+) + TRX1 | cytoplasm | 1.8.1.9 | YALI0D27126g and YALI0E19448g | -
y001039: thioredoxin reductase (NADPH) | H+ + NADPH + TRX1 disulphide => NADP(+) + TRX1 | mitochondrion | 1.8.1.7, 1.8.1.9 | (YALI0F01496g and YALI0D27126g) or (YALI0F01496g and YALI0E18029g) | 15701801
y000085: 5-methyltetrahydropteroyltriglutamate-homocysteine S-methyltransferase | 5-methyltetrahydropteroyltri-L-glutamic acid + L-homocysteine => L-methionine + tetrahydropteroyltri-L-glutamic acid | cytoplasm | 2.1.1.14 | YALI0E12683g | 3542720
y000729: methionyl-tRNA synthetase | ATP + L-methionine + tRNA(Met) => AMP + diphosphate + Met-tRNA(Met) | cytoplasm | 6.1.1.10 | YALI0F29843g | 6304034
y000308: cystathionine b-lyase | H2O + L-cystathionine => ammonium + L-homocysteine + pyruvate | cytoplasm | 4.4.1.8 | YALI0D00605g | 10922376
y000727: methionine synthase | 5-methyltetrahydrofolate + L-homocysteine => H+ + L-methionine + THF | cytoplasm | 2.1.1.14 | YALI0E12683g | 16083849
y000310: cystathionine g-lyase | H2O + L-cystathionine => 2-oxobutanoate + ammonium + L-cysteine | cytoplasm | 4.4.1.1 | YALI0D00605g or YALI0F05874g | 1577698
y000311: cystathionine gamma-synthase | L-cysteine + O-acetyl-L-homoserine => acetate + H+ + L-cystathionine | cytoplasm | 2.5.1.48 | YALI0D17402g | 10821189
y000815: O-succinylhomoserine lyase (L-cysteine) | L-cysteine + O-succinyl-L-homoserine <=> H+ + L-cystathionine + succinate | cytoplasm | 4.4.1.1 | YALI0D00605g or YALI0F05874g | 8511969

Genes: YALI0E12683g, YALI0D00605g, YALI0F05874g, YALI0D17402g, YALI0F29843g, YALI0D03619g, YALI0B08184g, YALI0D27126g, YALI0E19448g, YALI0F01496g, YALI0E18029g